# Sulfur cycle - Serratia ureilytica
KEGG pathway suri01320
Organism: Serratia ureilytica (Prokaryotes > Bacteria > Enterobacteria > Serratia)
Projected from a reference pathway through KEGG orthologs, so not all of it need apply to this organism.
Class: Pathway map

[Assimilatory sulfate reduction, sulfate => H2S (module M00176, complete in this genome)]
Step 1: Sulfate => Adenylyl sulfate. ATP + Sulfate <=> Diphosphate + Adenylyl sulfate (R00529, EC 2.7.7.4). Catalysed by sulfate adenylyltransferase subunit 1: cysN (J0X03_20120); sulfate adenylyltransferase subunit 2: cysD (J0X03_20125).
Step 2: Adenylyl sulfate => 3'-Phosphoadenylyl sulfate. ATP + Adenylyl sulfate <=> ADP + 3'-Phosphoadenylyl sulfate (R00509, EC 2.7.1.25). Catalysed by adenylylsulfate kinase: cysC (J0X03_20115).
Step 3: 3'-Phosphoadenylyl sulfate => Sulfite. Thioredoxin + 3'-Phosphoadenylyl sulfate <=> Thioredoxin disulfide + Sulfite + Adenosine 3',5'-bisphosphate (R02021, EC 1.8.4.8). Catalysed by phosphoadenosine phosphosulfate reductase: J0X03_20140.
Step 4: Sulfite => Hydrogen sulfide. Hydrogen sulfide + 3 NADP+ + 3 H2O <=> Sulfite + 3 NADPH + 3 H+ (R00858, EC 1.8.1.2). Catalysed by sulfite reductase (NADPH) flavoprotein alpha-component: J0X03_17095, cysJ (J0X03_20150); sulfite reductase (NADPH) hemoprotein beta-component: cysI (J0X03_20145).

[Further reactions]
Hydrogen sulfide => L-Cysteine. O-Acetyl-L-serine + Hydrogen sulfide <=> L-Cysteine + Acetate (R00897, EC 2.5.1.47). Catalysed by cysteine synthase: J0X03_11760.

[Modules complete in this genome]
Cysteine biosynthesis, serine => cysteine (M00021)
Assimilatory sulfate reduction, sulfate => H2S (M00176)
